A KEGG organism pathway
Organism: Bacillus thuringiensis HD-789 (Prokaryotes > Bacteria > Bacilli > Bacillus)
Genes are placed on KEGG's reference pathway by orthology. The organism may not use every step.

Reaction sequence 1
1) D-Glyceraldehyde 3-phosphate + Pyruvate <=> 1-Deoxy-D-xylulose 5-phosphate. Pyruvate + D-Glyceraldehyde 3-phosphate <=> 1-Deoxy-D-xylulose 5-phosphate + CO2 (R05636, EC 2.2.1.7). Catalysed by 1-deoxy-D-xylulose-5-phosphate synthase: BTF1_19285.
2) 1-Deoxy-D-xylulose 5-phosphate => 2-C-Methyl-D-erythritol 4-phosphate. 2-C-Methyl-D-erythritol 4-phosphate + NADP+ <=> 1-Deoxy-D-xylulose 5-phosphate + NADPH + H+ (R05688, EC 1.1.1.267). Catalysed by 1-deoxy-D-xylulose-5-phosphate reductoisomerase: BTF1_14150, BTF1_17395.
3) 2-C-Methyl-D-erythritol 4-phosphate => 4-(Cytidine 5'-diphospho)-2-C-methyl-D-erythritol. 2-C-Methyl-D-erythritol 4-phosphate + CTP <=> 4-(Cytidine 5'-diphospho)-2-C-methyl-D-erythritol + Diphosphate (R05633, EC 2.7.7.60). Catalysed by 2-C-methyl-D-erythritol 4-phosphate cytidylyltransferase: ispD (BTF1_26450).
4) 4-(Cytidine 5'-diphospho)-2-C-methyl-D-erythritol => 2-Phospho-4-(cytidine 5'-diphospho)-2-C-methyl-D-erythritol. 4-(Cytidine 5'-diphospho)-2-C-methyl-D-erythritol + ATP <=> 2-Phospho-4-(cytidine 5'-diphospho)-2-C-methyl-D-erythritol + ADP (R05634, EC 2.7.1.148). Catalysed by 4-diphosphocytidyl-2-C-methyl-D-erythritol kinase: ipk (BTF1_26250).
5) 2-Phospho-4-(cytidine 5'-diphospho)-2-C-methyl-D-erythritol => 2-C-Methyl-D-erythritol 2,4-cyclodiphosphate. 2-Phospho-4-(cytidine 5'-diphospho)-2-C-methyl-D-erythritol <=> 2-C-Methyl-D-erythritol 2,4-cyclodiphosphate + CMP (R05637, EC 4.6.1.12). Catalysed by 2-C-methyl-D-erythritol 2,4-cyclodiphosphate synthase: ispF (BTF1_26455).
6) 2-C-Methyl-D-erythritol 2,4-cyclodiphosphate => 1-Hydroxy-2-methyl-2-butenyl 4-diphosphate. 2-C-Methyl-D-erythritol 2,4-cyclodiphosphate + 2 Reduced ferredoxin <=> 1-Hydroxy-2-methyl-2-butenyl 4-diphosphate + H2O + 2 Oxidized ferredoxin (R08689, EC 1.17.7.1). Catalysed by (E)-4-hydroxy-3-methylbut-2-enyl-diphosphate synthase: ispG (BTF1_20005). Alternatively: 1-Hydroxy-2-methyl-2-butenyl 4-diphosphate + H2O + Oxidized flavodoxin <=> 2-C-Methyl-D-erythritol 2,4-cyclodiphosphate + Reduced flavodoxin (R10859, EC 1.17.7.3). Catalysed by (E)-4-hydroxy-3-methylbut-2-enyl-diphosphate synthase: ispG.
7) 1-Hydroxy-2-methyl-2-butenyl 4-diphosphate => Isopentenyl diphosphate. 1-Hydroxy-2-methyl-2-butenyl 4-diphosphate + 2 Reduced ferredoxin + 2 H+ <=> Isopentenyl diphosphate + 2 Oxidized ferredoxin + H2O (R05884, EC 1.17.7.4). Catalysed by 4-hydroxy-3-methylbut-2-en-1-yl diphosphate reductase: ispH (BTF1_20050).
8) Isopentenyl diphosphate <=> Dimethylallyl diphosphate (R01123, EC 5.3.3.2). Catalysed by isopentenyl-diphosphate Delta-isomerase: BTF1_05200.

Reaction sequence 2
1) Dimethylallyl diphosphate + Isopentenyl diphosphate => Geranyl diphosphate. Dimethylallyl diphosphate + Isopentenyl diphosphate <=> Diphosphate + Geranyl diphosphate (R01658, EC 2.5.1.1). Catalysed by geranylgeranyl diphosphate synthase, type II: BTF1_19290.
2) Geranyl diphosphate + Isopentenyl diphosphate => trans,trans-Farnesyl diphosphate. Geranyl diphosphate + Isopentenyl diphosphate <=> Diphosphate + trans,trans-Farnesyl diphosphate (R02003, EC 2.5.1.10). Catalysed by geranylgeranyl diphosphate synthase, type II: BTF1_19290.
3) trans,trans-Farnesyl diphosphate + Isopentenyl diphosphate => Geranylgeranyl diphosphate. trans,trans-Farnesyl diphosphate + Isopentenyl diphosphate <=> Diphosphate + Geranylgeranyl diphosphate (R02061, EC 2.5.1.29). Catalysed by geranylgeranyl diphosphate synthase, type II: BTF1_19290.

Further reactions
Acetyl-CoA <=> Acetoacetyl-CoA. 2 Acetyl-CoA <=> CoA + Acetoacetyl-CoA (R00238, EC 2.3.1.9). Catalysed by acetyl-CoA C-acetyltransferase: BTF1_18425, BTF1_25125, BTF1_16175.
1-Hydroxy-2-methyl-2-butenyl 4-diphosphate => Dimethylallyl diphosphate. Dimethylallyl diphosphate + 2 Oxidized ferredoxin + H2O <=> 1-Hydroxy-2-methyl-2-butenyl 4-diphosphate + 2 Reduced ferredoxin + 2 H+ (R08210, EC 1.17.7.4). Catalysed by 4-hydroxy-3-methylbut-2-en-1-yl diphosphate reductase: ispH.
trans,trans-Farnesyl diphosphate => di-trans,poly-cis-Undecaprenyl diphosphate. trans,trans-Farnesyl diphosphate + 8 Isopentenyl diphosphate <=> di-trans,poly-cis-Undecaprenyl diphosphate + 8 Diphosphate (R06447, EC 2.5.1.31). Catalysed by undecaprenyl diphosphate synthase: BTF1_17405.
trans,trans-Farnesyl diphosphate => all-trans-Heptaprenyl diphosphate. trans,trans-Farnesyl diphosphate + 4 Isopentenyl diphosphate <=> all-trans-Heptaprenyl diphosphate + 4 Diphosphate (R09247, EC 2.5.1.30). Catalysed by heptaprenyl diphosphate synthase component 1: BTF1_05265; heptaprenyl diphosphate synthase component 2: BTF1_05275.

Name of this pathway: Terpenoid backbone biosynthesis - Bacillus thuringiensis HD-789
KEGG pathway btn00900
Class: Metabolism > Metabolism of terpenoids and polyketides

Modules complete in this genome
C10-C20 isoprenoid biosynthesis, bacteria (M00364)
C5 isoprenoid biosynthesis, non-mevalonate pathway (M00096)
